One subsystem of 1496.3076.PATRIC.KEGGprot.bhi (csbl/cdifficile_diet_interactions), a genome-scale metabolic model of an organism or community that the file does not name: 7 reactions and 4 genes.
The model file names no subsystems; reactions are grouped by the subsystem or pathway that their identifiers have in BiGG, VMH, KEGG or MetaCyc, so a group may be only a fragment of its pathway.
Gene identifiers with a prefix, such as pdx:Psed_0821, appear to be sequence matches in KEGG and can belong to other species.

1. rxn03691, EC 5.5.1.1
   3-Chloro-cis,cis-muconate + H+ <=> Protoanemonin + Cl- + CO2  (cytosol)
   Genes: pdx:Psed_0821

2. Chloroacetic acid halidohydrolase, EC 3.8.1.2, 3.8.1.3
   Chloroacetic acid + H2O <=> H+ + Cl- + Glycolate  (cytosol)
   Genes: cdf:CD630_17350

3. Protoanemonin lactonohydrolase, EC 3.1.1.45
   H2O + Protoanemonin <=> cis-Acetylacrylate + H+  (cytosol)
   Genes: pla:Plav_2252 or mgy:MGMSRv2__3679

4. 4-carboxymethylenebut-2-en-4-olide lactonohydrolase, EC 3.1.1.45
   trans-4-Carboxymethylenebut-2-en-4-olide + H2O <=> Maleylacetate + H+  (cytosol)
   Genes: pla:Plav_2252 or mgy:MGMSRv2__3679

5. 4-Carboxymethylenebut-2-en-4-olide lactonohydrolase, EC 3.1.1.45
   4-Carboxymethylenebut-2-en-4-olide + H2O <=> H+ + Maleylacetate  (cytosol)
   Genes: pla:Plav_2252 or mgy:MGMSRv2__3679

6. 4-carboxymethylenebut-2-en-4-olide lactonohydrolase, EC 3.1.1.45
   2,5-Dichloro-carboxymethylenebut-2-en-4-olide + H2O => 2,5-Dichloro-4-oxohex-2-enedioate + H+  (cytosol)
   Genes: pla:Plav_2252 or mgy:MGMSRv2__3679

7. 2,3,5-trichlorodienelactone lactonohydrolase, EC 3.1.1.45
   2,3,5-Trichlorodienelactone + H2O => 2,3,5-Trichloromaleylacetate + H+  (cytosol)
   Genes: pla:Plav_2252 or mgy:MGMSRv2__3679

Genes: pdx:Psed_0821, cdf:CD630_17350, pla:Plav_2252, mgy:MGMSRv2__3679

Subsystem: Chlorocyclohexane and chlorobenzene degradation